pfal (Chenmengpin/computational-biology): Purine and Pyrimidine Biosynthesis;Pyridoxal phosphate (Vitamin B6) metabolism;Thiamine metabolism
Organism: Plasmodium falciparum 3D7
4 reactions and 1 gene.

1. nucleoside-diphosphatase(ADP) (NDP1), EC 3.1.3, 3.1.3.2, 3.6.1.15
   ADP + H2O -> AMP + H+ + Phosphate  (cytosol)
   Genes: PNPase

2. 5-nucleotidase(AMP) (NTD7), EC 3.1.3.5
   AMP + H2O -> Adenosine + Phosphate  (cytosol)
   Genes: PNPase

3. nucleoside-triphosphatase(ATP) (NTP1), EC 3.6.1.15, 3.6.1.3, 3.6.1.5
   ATP + H2O -> ADP + H+ + Phosphate  (cytosol)
   Genes: PNPase

4. nucleoside-triphosphatase(CTP) (NTP5), EC 3.6.1.15, 3.6.1.5
   CTP + H2O -> CDP + H+ + Phosphate  (cytosol)
   Genes: PNPase